Pathway: Glycine, serine and threonine metabolism - Alteromonas macleodii ATCC 27126
KEGG pathway amac00260
Organism: Alteromonas macleodii ATCC 27126 (Prokaryotes > Bacteria > other Gammaproteobacteria > Alteromonas)
Derived from the reference map by orthology, which does not show that the pathway is active here.
Class: Metabolism > Amino acid metabolism

## Threonine biosynthesis, aspartate => homoserine => threonine (module M00018, complete in this genome)
(1) L-Aspartate => 4-Phospho-L-aspartate. ATP + L-Aspartate <=> ADP + 4-Phospho-L-aspartate (R00480, EC 2.7.2.4). Catalysed by aspartate kinase: MASE_03150; bifunctional aspartokinase / homoserine dehydrogenase 1: thrA (MASE_14545).
(2) 4-Phospho-L-aspartate => L-Aspartate 4-semialdehyde. L-Aspartate 4-semialdehyde + Orthophosphate + NADP+ <=> 4-Phospho-L-aspartate + NADPH + H+ (R02291, EC 1.2.1.11). Catalysed by aspartate-semialdehyde dehydrogenase: MASE_06140, MASE_11685.
(3) L-Aspartate 4-semialdehyde <=> L-Homoserine. L-Homoserine + NAD+ <=> L-Aspartate 4-semialdehyde + NADH + H+ (R01773, EC 1.1.1.3). Catalysed by bifunctional aspartokinase / homoserine dehydrogenase 1: thrA. Alternatively: L-Homoserine + NADP+ <=> L-Aspartate 4-semialdehyde + NADPH + H+ (R01775, EC 1.1.1.3). Catalysed by bifunctional aspartokinase / homoserine dehydrogenase 1: thrA.
(4) L-Homoserine => O-Phospho-L-homoserine. ATP + L-Homoserine <=> ADP + O-Phospho-L-homoserine (R01771, EC 2.7.1.39). Catalysed by homoserine kinase: MASE_14540.
(5) O-Phospho-L-homoserine => L-Threonine. O-Phospho-L-homoserine + H2O <=> L-Threonine + Orthophosphate (R01466, EC 4.2.3.1). Catalysed by threonine synthase: MASE_14535.

## Serine biosynthesis, glycerate-3P => serine (module M00020, complete in this genome)
(1) 3-Phospho-D-glycerate <=> 3-Phosphonooxypyruvate. 3-Phospho-D-glycerate + NAD+ <=> 3-Phosphonooxypyruvate + NADH + H+ (R01513, EC 1.1.1.95). Catalysed by D-3-phosphoglycerate dehydrogenase / 2-oxoglutarate reductase: MASE_13965.
(2) 3-Phosphonooxypyruvate <=> O-Phospho-L-serine. O-Phospho-L-serine + 2-Oxoglutarate <=> 3-Phosphonooxypyruvate + L-Glutamate (R04173, EC 2.6.1.52). Catalysed by phosphoserine aminotransferase: MASE_10110.
(3) O-Phospho-L-serine => L-Serine. O-Phospho-L-serine + H2O <=> L-Serine + Orthophosphate (R00582, EC 3.1.3.3). Catalysed by phosphoserine phosphatase: MASE_12465.

## Betaine biosynthesis, choline => betaine (module M00555, complete in this genome)
(1) Choline => Betaine aldehyde. Choline + Acceptor <=> Betaine aldehyde + Reduced acceptor (R01025, EC 1.1.99.1). Catalysed by choline dehydrogenase: MASE_13425.
(2) Betaine aldehyde => Betaine. Betaine aldehyde + NAD+ + H2O <=> Betaine + NADH + 2 H+ (R02565, EC 1.2.1.8). Catalysed by betaine-aldehyde dehydrogenase: MASE_13420. Alternatively: Betaine aldehyde + NADP+ + H2O <=> Betaine + NADPH + 2 H+ (R02566, EC 1.2.1.8). Catalysed by betaine-aldehyde dehydrogenase: MASE_13420.

## Glycine cleavage system (module M00621, complete in this genome)
(1) Glycine + Lipoylprotein <=> [Protein]-S8-aminomethyldihydrolipoyllysine + CO2 (R03425, EC 1.4.4.2). Catalysed by glycine cleavage system P protein (glycine dehydrogenase): MASE_13830.
(2) [Protein]-S8-aminomethyldihydrolipoyllysine + Tetrahydrofolate <=> Dihydrolipoylprotein + 5,10-Methylenetetrahydrofolate + Ammonia (R04125, EC 2.1.2.10). Catalysed by glycine cleavage system T protein (aminomethyltransferase): gcvT (MASE_13840).
(3) Dihydrolipoylprotein => Lipoylprotein. Dihydrolipoylprotein + NAD+ <=> Lipoylprotein + NADH + H+ (R03815, EC 1.8.1.4). Catalysed by dihydrolipoyl dehydrogenase: MASE_14015.
(4) From the substrate of step 2: Glycine + Tetrahydrofolate => Ammonia + 5,10-Methylenetetrahydrofolate. Glycine + Tetrahydrofolate + NAD+ <=> 5,10-Methylenetetrahydrofolate + Ammonia + CO2 + NADH + H+ (R01221, EC 1.4.1.27). Catalysed by glycine cleavage system P protein (glycine dehydrogenase): MASE_13830; dihydrolipoyl dehydrogenase: MASE_14015; glycine cleavage system T protein (aminomethyltransferase): gcvT; glycine cleavage system H protein: MASE_13835.

## Further reactions
* Glycine <=> L-Serine. 5,10-Methylenetetrahydrofolate + Glycine + H2O <=> Tetrahydrofolate + L-Serine (R00945, EC 2.1.2.1). Catalysed by glycine hydroxymethyltransferase: glyA (MASE_02225), glyA (MASE_12435).
* L-Serine => Pyruvate. L-Serine <=> Pyruvate + Ammonia (R00220, EC 4.3.1.17, 4.3.1.19). Catalysed by L-serine dehydratase: MASE_09500; threonine dehydratase: MASE_16035, MASE_19370.
* Glycine <=> L-2-Amino-3-oxobutanoic acid. Acetyl-CoA + Glycine <=> CoA + L-2-Amino-3-oxobutanoic acid (R00371, EC 2.3.1.29). Catalysed by glycine C-acetyltransferase: MASE_00300.
* Glycine <=> Glyoxylate. Glycine + 2-Oxoglutarate <=> Glyoxylate + L-Glutamate (R00372, EC 2.6.1.44). Catalysed by alanine-glyoxylate transaminase / serine-glyoxylate transaminase / serine-pyruvate transaminase: MASE_09565.
* L-Threonine => 2-Oxobutanoate. L-Threonine <=> 2-Oxobutanoate + Ammonia (R00996, EC 4.3.1.19). Catalysed by threonine dehydratase: MASE_16035, MASE_19370.
* L-Threonine => L-2-Amino-3-oxobutanoic acid. L-Threonine + NAD+ <=> L-2-Amino-3-oxobutanoic acid + NADH + H+ (R01465, EC 1.1.1.103). Catalysed by threonine 3-dehydrogenase: tdh (MASE_00305).
* L-Serine <=> Hydroxypyruvate. L-Serine + Pyruvate <=> Hydroxypyruvate + L-Alanine (R00585, EC 2.6.1.51). Catalysed by alanine-glyoxylate transaminase / serine-glyoxylate transaminase / serine-pyruvate transaminase: MASE_09565.
* L-Serine <=> Glycine. L-Serine + Glyoxylate <=> Hydroxypyruvate + Glycine (R00588, EC 2.6.1.45). Catalysed by alanine-glyoxylate transaminase / serine-glyoxylate transaminase / serine-pyruvate transaminase: MASE_09565.
* L-Serine <=> D-Serine (R00589, EC 5.1.1.10). Catalysed by amino-acid racemase: MASE_19270.
* L-Serine => Phosphatidylserine. CDP-diacylglycerol + L-Serine <=> CMP + Phosphatidylserine (R01800, EC 2.7.8.8). Catalysed by CDP-diacylglycerol---serine O-phosphatidyltransferase: MASE_12255.
* L-Serine => L-Tryptophan. L-Serine + Indoleglycerol phosphate <=> L-Tryptophan + D-Glyceraldehyde 3-phosphate + H2O (R02722, EC 4.2.1.20). Catalysed by tryptophan synthase alpha chain: MASE_06455; tryptophan synthase beta chain: MASE_06460.
* D-Glycerate <=> Hydroxypyruvate. D-Glycerate + NAD+ <=> Hydroxypyruvate + NADH + H+ (R01388, EC 1.1.1.29). Catalysed by glycerate dehydrogenase: MASE_19565.
* D-Glycerate => 3-Phospho-D-glycerate. ATP + D-Glycerate <=> ADP + 3-Phospho-D-glycerate (R01514, EC 2.7.1.31). Catalysed by D-glycerate 3-kinase: MASE_10285.
* 2-Phospho-D-glycerate <=> 3-Phospho-D-glycerate (R01518, EC 5.4.2.11). Catalysed by 2,3-bisphosphoglycerate-dependent phosphoglycerate mutase: MASE_01370.

## Modules complete in this genome
* Serine biosynthesis, glycerate-3P => serine (M00020)
* Threonine biosynthesis, aspartate => homoserine => threonine (M00018)
* Betaine biosynthesis, choline => betaine (M00555)
* Glycine cleavage system (M00621)
